SRR9222218.asm1 (Gibbons-Lab/2021_microbiome_course_data): Other Amino Acid Metabolism
Organism: an organism or community that the file does not name
3 reactions and 3 genes.
The model file names no subsystems; reactions are grouped by the subsystem or pathway that their identifiers have in BiGG, VMH, KEGG or MetaCyc, so a group may be only a fragment of its pathway.

1. 4 acetamidobutyrate deacetylase, EC 3.5.1.63
   4 Acetamidobutanoate + H2O -> 4-Aminobutanoate + Acetate  (cytosol)
   Rhea 15897, 15898; KEGG R01987; MetaNetX MNXR95134

2. Choline dehydrogenase, EC 1.1.1.1
   Choline + NAD+ -> Betaine aldehyde + H+ + NADH  (cytosol)
   Genes: k141_205_19 or k141_233_2
   Rhea 33051, 33052; KEGG R08557; MetaNetX MNXR96697

3. D amino acid oxidase, EC 1.4.3.19, 1.4.3.3
   D-Alanine + H2O + O2 -> Hydrogen peroxide + Ammonium + Pyruvate  (cytosol)
   Genes: k141_98_10
   Rhea 22688, 22689; KEGG R05861; MetaNetX MNXR97134